One subsystem of Gut microbiome atlas model msp_0153, a genome-scale metabolic model of Erysipelatoclostridium ramosum (metagenomic species pangenome msp_0153): 6 reactions.
The model file names no subsystems; reactions are grouped by the subsystem or pathway that their identifiers have in BiGG, VMH, KEGG or MetaCyc, so a group may be only a fragment of its pathway.

reaction | equation | compartment | EC | gene rule | PMID
butyraldehyde:NAD+ oxidoreductase (CoA-acetylating) | NAD + CoA + Butanal -> NADH + H+ + Butyryl-CoA | cytosol | 1.2.1.10, 1.2.1.57 | - | -
Butanoyl-CoA:orthophosphate butanoyltransferase | Phosphate + H+ + Butyryl-CoA <-> CoA + Butanoylphosphate | cytosol | 2.3.1.19 | - | -
Acetoacetate:CoA ligase (AMP-forming) | ATP + CoA + H+ + Acetoacetate -> PPi + AMP + Acetoacetyl-CoA | cytosol | 6.2.1.16 | - | -
(S,S)-Butane-2,3-diol:NAD+ oxidoreductase | NADH + H+ + ACTN -> NAD + (S,S)-2,3-Butanediol | cytosol | 1.1.1.76 | - | -
rxn02768 | H2O + Glutaconyl-1-CoA <-> 2-Hydroxyglutaryl-CoA | cytosol | 4.2.1.- | - | -
(E)-Glutaconate CoA-transferase | Acetyl-CoA + 2-Hydroxyglutarate <-> Acetate + 2-Hydroxyglutaryl-CoA | cytosol | 2.8.3.12 | - | -

Subsystem: Butanoate metabolism